Lactobacillus salivarius strain BCRC 12574 (Tjmoutinho/Lactobacillus): Geraniol degradation
Organism: Ligilactobacillus salivarius
5 reactions and 3 genes.
The model file names no subsystems; reactions are grouped by the subsystem or pathway that their identifiers have in BiGG, VMH, KEGG or MetaCyc, so a group may be only a fragment of its pathway.

reaction | equation | compartment | EC | gene rule | PMID
rxn07875_c: rxn07875 | H2O + NAD + Geranial <-> NADH + 2 H+ + Geranic acid | cytosol | 1.2.1.-, 1.2.1.86 | 1624__SBML_DOTpSBML_DOT__peg_._452 | -
rxn07879_c: 3-hydroxy-3-(4-methylpent-3-en-1-yl)glutaryl-CoA acetate-lyase (7-methyl-3-oxooct-6-enoyl-CoA-forming) | 3-Hydroxy-3-(4-methylpent-3-en-1-yl)glutaryl-CoA <-> Acetate + 7-Methyl-3-oxo-6-octenoyl-CoA | cytosol | 4.1.3.26, 4.1.3.4 | 1624__SBML_DOTpSBML_DOT__peg_._1831 | -
rxn07876_c: rxn07876 | H2O + NAD + (R)-(+)-Citronellal <-> NADH + 2 H+ + Citronellate | cytosol | 1.2.1.- | 1624__SBML_DOTpSBML_DOT__peg_._452 | -
rxn07885_c: rxn07885 | H2O + NAD + (S)-(-)-Citronellal <-> NADH + 2 H+ + Citronellate | cytosol | 1.2.1.- | 1624__SBML_DOTpSBML_DOT__peg_._452 | -
rxn07883_c: 3-hydroxy-5-methylhex-4-enoyl-CoA:NAD+ oxidoreductase | NAD + 3-Hydroxy-5-methylhex-4-enoyl-CoA <-> NADH + H+ + 5-Methyl-3-oxo-4-hexenoyl-CoA | cytosol | 1.1.1.35 | 1624__SBML_DOTpSBML_DOT__peg_._555 | -

Genes: 1624__SBML_DOTpSBML_DOT__peg_._452, 1624__SBML_DOTpSBML_DOT__peg_._1831, 1624__SBML_DOTpSBML_DOT__peg_._555